Cardiolipin Biosynthesis CL(10:0/16:0/22:0/23:0) (SMP0600099)

Organism: Rattus norvegicus
Category: Metabolite Pathway / Metabolic
Propagated by homology from SMP0178239

Description
Cardiolipin (CL) is an important component of the inner mitochondrial membrane where it constitutes about 20% of the total lipid composition. It is essential for the optimal function of numerous enzymes that are involved in mitochondrial energy metabolism (Wikipedia). Cardiolipin biosynthesis occurs mainly in the mitochondria, but there also exists an alternative synthesis route for CDP-diacylglycerol that takes place in the endoplasmic reticulum. This second route may supplement this pathway. All membrane-localized enzymes are coloured dark green in the image. First, dihydroxyacetone phosphate (or glycerone phosphate) from glycolysis is used by the cytosolic enzyme glycerol-3-phosphate dehydrogenase [NAD(+)] to synthesize sn-glycerol 3-phosphate. Second, the mitochondrial outer membrane enzyme glycerol-3-phosphate acyltransferase esterifies an acyl-group to the sn-1 position of sn-glycerol 3-phosphate to form 1-acyl-sn-glycerol 3-phosphate (lysophosphatidic acid or LPA). Third, the enzyme 1-acyl-sn-glycerol-3-phosphate acyltransferase converts LPA into phosphatidic acid (PA or 1,2-diacyl-sn-glycerol 3-phosphate) by esterifying an acyl-group to the sn-2 position of the glycerol backbone. PA is then transferred to the inner mitochondrial membrane to continue cardiolipin synthesis. Fourth, magnesium-dependent phosphatidate cytidylyltransferase catalyzes the conversion of PA into CDP-diacylglycerol. Fifth, CDP-diacylglycerol--glycerol-3-phosphate 3-phosphatidyltransferase synthesizes phosphatidylglycerophosphate (PGP). Sixth, phosphatidylglycerophosphatase and protein-tyrosine phosphatase dephosphorylates PGP to form phosphatidylglycerol (PG). Last, cardiolipin synthase catalyzes the synthesis of cardiolipin by transferring a phosphatidyl group from a second CDP-diacylglycerol to PG. It requires a divalent metal cation cofactor.

References
PMID 15057822, PMID 22673903, PMID 15489334, PMID 15632090